mergedModel (LewisLabUCSD/celegans_reconciliation), a genome-scale metabolic model of Caenorhabditis elegans: subsystems with one or two reactions

Maintenance
1. maintenance atp (RCC0005)
   ATP + H2O → ADP + H+ + Phosphate  (cytosol)
   Genes: NA
   Note: GENE_LIST:
Equation: [c] : atp + h2o = adp + h + pi

Butanoate metabolism
1. 2-Hydroxyglutarate:(acceptor) 2-oxidoreductase (RM03534)
   FAD + (S)-2-Hydroxyglutarate ⇌ 2-Oxoglutarate + FADH2  (mitochondrion)
   Genes: lhgd-1 [WBGene00021564]
   Note: GENE_LIST: Y45G12B.3
Equation: [m] : 2hglut + fad = akg + fadh2
2. Acetoacetate:CoA ligase (AMP-forming) (RC01357)
   ATP + CoA + Acetoacetate → AMP + Diphosphate + Acetoacetyl-CoA  (cytosol)
   Genes: sur-5 [WBGene00006351]
   Note: GENE_LIST: sur-5
Equation: [c] : acac + atp + coa = aacoa + amp + ppi

Streptomycin biosynthesis
1. 1D-myo-inositol-3-phosphate lyase (isomerizing) (RC07324)
   alpha-D-Glucose 6-phosphate → 1D-myo-Inositol 3-phosphate  (cytosol)
   Genes: inos-1 [WBGene00012148]
   Note: GENE_LIST: inos-1
Equation: [c] : g6p-A = mi3p-D
2. 1D-myo-Inositol 3-phosphate phosphohydrolase (RC01187)
   H2O + 1D-myo-Inositol 3-phosphate → Phosphate + myo-Inositol  (cytosol)
   Genes: ttx-7 [WBGene00008765] or gpap-1 [WBGene00012390]
   Note: GENE_LIST: ttx-7; Y6B3B.5
Equation: [c] : h2o + mi3p-D = inost + pi

Fatty acid metabolism (indirect)
1. long-chain-fatty-acyl-CoA reductase (RC01277)
   NAD+ + CoA + Hexadecanal ⇌ H+ + NADH + Palmitoyl-CoA (n-C16:0CoA)  (cytosol)
   Genes: fard-1 [WBGene00022200]
   Note: GENE_LIST: fard-1
Equation: [c] : hxdcal + coa + nad = pmtcoa + nadh + h

Iron-sulfur cluster biosynthesis
1. iron-sulfur cluster biosynthesis (RMC0132)
   H2O + ATP + 2 L-Cysteine + apo iron-sulfur cluster protein + 2 Fe3+ → H+ + ADP + Phosphate + 2 L-Alanine + Iron-sulfur cluster protein  (mitochondrion)
   Genes: nfs-1 [WBGene00015021] and iscu-1 [WBGene00012885] and (frh-1 [WBGene00001486] or Y39B6A.3 [WBGene00012666]) and dnj-15 [WBGene00001033] and hsp-6 [WBGene00002010]
   Note: GENE_LIST: frh-1; Y39B6A.3; B0205.6; hsp-6; dnj-15; Y45F10D.4
Equation: [m] : apoISclustprot + (2) cys-L + (2) fe3 + atp + h2o = ISclustprot + (2) ala-L + adp + pi + h
2. iron-sulfur cluster demand (DMN0019)
   Iron-sulfur cluster protein → apo iron-sulfur cluster protein  (mitochondrion)
   Genes: NA
   Note: GENE_LIST:
Equation: [m] : ISclustprot = apoISclustprot

Pyrimidine metabolism (indirect)
1. (R)-3-Amino-2-methylpropanoate:pyruvate aminotransferase (RM02050)
   Pyruvate + D-3-Amino-isobutanoate ⇌ L-Alanine + 2-Methyl-3-oxopropanoate  (mitochondrion)
   Genes: T09B4.8 [WBGene00020382]
   Note: GENE_LIST: T09B4.8
Equation: [m] : 3aib-D + pyr = 2mop + ala-L

Metal detoxification
1. Glutathione:poly(4-glutamyl-cysteinyl)glycine 4-glutamylcysteinyltransferase (RC03956)
   Reduced glutathione ⇌ Glycine + Phytochelatin  (cytosol)
   Genes: pcs-1 [WBGene00003960]
   Note: GENE_LIST: pcs-1
Equation: [c] : gthrd = pchltn + gly
2. phytochelatin demand (DMN0021)
   Phytochelatin →  (cytosol)
   Genes: NA
   Note: GENE_LIST:
Equation: pchltn[c] =

Phenylalanine metabolism (indirect)
1. L-Glutamine:phenylpyruvate aminotransferase (RC01375)
   L-Glutamine + Phenylpyruvate ⇌ L-Phenylalanine + alpha-Ketoglutaramate  (cytosol)
   Genes: nkat-1 [WBGene00009232]
   Note: GENE_LIST: nkat-1
Equation: [c] : gln-L + phpyr = akgm + phe-L
2. 2-oxoglutaramate drain (TCE5093)
   alpha-Ketoglutaramate [cytosol] → alpha-Ketoglutaramate [extracellular space]
   Genes: ND
   Note: GENE_LIST:
Equation: akgm[c] = akgm[e]

Artificial conversions
1. D-Glucose to alpha D-Glucose (RCC0137)
   D-Glucose ⇌ alpha-D-Glucose  (cytosol)
   Genes: NA
   Note: GENE_LIST:
Equation: [c] : glc-D = glc-D-A
2. D-Glucose to beta D-Glucose (RCC0138)
   D-Glucose ⇌ D-Glucose  (cytosol)
   Genes: NA
   Note: GENE_LIST:
Equation: [c] : glc-D = glc-D-B

Glycerolipid metabolism (indirect)
1. Glycerone phosphate phosphohydrolase (RC01010)
   Dihydroxyacetone phosphate + H2O → Phosphate + Dihydroxyacetone  (cytosol)
   Genes: Y105C5B.3 [WBGene00013646] or ((F26C11.1 [WBGene00009146] or ZK792.1 [WBGene00014076] or pho-10 [WBGene00007328] or pho-11 [WBGene00007331]) or (pho-14 [WBGene00020471] or pho-5 [WBGene00015161] or pho-8 [WBGene00011262]) or Y94H6A.7 [WBGene00022379] or F02E9.7 [WBGene00008531]) or (C27A2.12 [WBGene00206373] or acp-2 [WBGene00008802] or acp-3 [WBGene00008801] or acp-7 [WBGene00022246] or pho-1 [WBGene00004020] or pho-12 [WBGene00016152] or pho-4 [WBGene00004023] or pho-6 [WBGene00018696] or pho-7 [WBGene00011879] or pho-9 [WBGene00022181])
   Note: GENE_LIST: acp-2; acp-3; pho-5; Y105C5B.3; acp-7; F26C11.1; pho-11; Y94H6A.7; C27A2.12; ZK792.1; pho-9; pho-8; pho-14; F02E9.7; pho-4; pho-7; pho-6; pho-1; pho-10; pho-12
Equation: [c] : dhap + h2o = dha + pi

Isoquinoline alkaloid biosynthesis
1. Monophenol,L-dopa:oxygen oxidoreductase (RC02383)
   H+ + NADH + O2 + Tyramine → H2O + NAD+ + Dopamine  (cytosol)
   Genes: tyr-1 [WBGene00015332] or tyr-2 [WBGene00010661] or tyr-3 [WBGene00009001] or tyr-4 [WBGene00016419] or tyr-5 [WBGene00021553] or tyr-6 [WBGene00022231]
   Note: GENE_LIST: tyr-3; tyr-2; tyr-1; tyr-6; tyr-5; tyr-4
Equation: [c] : tym + o2 + nadh + h = dopa + nad + h2o
2. L-Tyrosine,tetrahydrobiopterin:oxygen oxidoreductase (3-hydroxylating) (4a-Hydroxytetrahydrobiopterin forming) (RC07212)
   O2 + L-Tyrosine + Tetrahydrobiopterin → 3,4-Dihydroxy-L-phenylalanine + Tetrahydrobiopterin-4a-carbinolamine  (cytosol)
   Genes: cat-2 [WBGene00000296]
   Note: GENE_LIST: cat-2
Equation: [c] : tyr-L + thbpt + o2 = 34dhphe + thbpt4acam

Ascaroside biosynthesis
1. tyramine beta-monooxygenase (RCC0156)
   O2 + Tyramine + L-Ascorbate → H2O + Octopamine + Dehydroascorbate  (cytosol)
   Genes: tbh-1 [WBGene00006541]
   Note: GENE_LIST: tbh-1
Equation: [c] : tym + ascb-L + o2 = octpmn + dhdascb + h2o
2. octopamine secretion (TCE5094)
   Octopamine [cytosol] → Octopamine [extracellular space]
   Genes: TBD
   Note: GENE_LIST:
Equation: octpmn[c] = octpmn[e]

Tyrosine metabolism (indirect)
1. NADP+:L-tyrosine oxidoreductase (iodinating) (RC10059)
   2 NADP+ + L-Tyrosine + 2 Iodide ⇌ 2 NADPH + 3,5-Diiodo-L-tyrosine  (cytosol)
   Genes: sup-18 [WBGene00015334]
   Note: GENE_LIST: sup-18
Equation: [c] : tyr-L + (2.0) nadp + (2.0) i = 35diotyr + (2.0) nadph

Steroid hormone biosynthesis
1. dihydrotestosterone:NADP+ delta4-oxidoreductase (RC02497)
   H+ + NADPH + Testosterone → NADP+ + 5alpha-Dihydrotestosterone  (cytosol)
   Genes: srdf-3 [WBGene00007102] or srdf-2.2 [WBGene00009635]
   Note: GENE_LIST: B0024.13; F42F12.3
Equation: [c] : tststerone + nadph + h = 5adtststerone + nadp
2. UDP-glucuronate-androsterone glucuronyltransferase (RC02478)
   UDP-D-glucuronate + Androsterone → UDP + androsterone glucuronide  (cytosol)
   Genes: C03A7.13 [WBGene00015371] or C55H1.1 [WBGene00016959] or F10D2.8 [WBGene00017337] or F54C1.1 [WBGene00018789] or H10D18.6 [WBGene00019181] or ugt-67 [WBGene00019235] or K04A8.10 [WBGene00019379] or ugt-1 [WBGene00007072] or ugt-10 [WBGene00020594] or ugt-11 [WBGene00020593] or ugt-12 [WBGene00020592] or ugt-13 [WBGene00019232] or ugt-14 [WBGene00019233] or ugt-15 [WBGene00008097] or ugt-16 [WBGene00013901] or ugt-17 [WBGene00007422] or ugt-18 [WBGene00013900] or ugt-19 [WBGene00019515] or ugt-2 [WBGene00007073] or ugt-20 [WBGene00019516] or ugt-21 [WBGene00007885] or ugt-22 [WBGene00007455] or ugt-23 [WBGene00007650] or ugt-24 [WBGene00016762] or ugt-25 [WBGene00015692] or ugt-26 [WBGene00015695] or ugt-27 [WBGene00015694] or ugt-29 [WBGene00021709] or ugt-3 [WBGene00013903] or ugt-30 [WBGene00011340] or ugt-31 [WBGene00021464] or ugt-32 [WBGene00018543] or ugt-33 [WBGene00007946] or ugt-34 [WBGene00009255] or ugt-35 [WBGene00044286] or ugt-36 [WBGene00017315] or ugt-37 [WBGene00017332] or ugt-38 [WBGene00017333] or ugt-39 [WBGene00017329] or ugt-4 [WBGene00013905] or ugt-40 [WBGene00017331] or ugt-41 [WBGene00017336] or ugt-42 [WBGene00017959] or ugt-43 [WBGene00008485] or ugt-44 [WBGene00008486] or ugt-45 [WBGene00021372] or ugt-46 [WBGene00015141] or ugt-47 [WBGene00011006] or ugt-48 [WBGene00015965] or ugt-49 [WBGene00007070] or ugt-5 [WBGene00013906] or ugt-50 [WBGene00011564] or ugt-51 [WBGene00015369] or ugt-52 [WBGene00018931] or ugt-53 [WBGene00020182] or ugt-54 [WBGene00012013] or ugt-55 [WBGene00011452] or ugt-56 [WBGene00011453] or ugt-58 [WBGene00009450] or ugt-59 [WBGene00011238] or ugt-6 [WBGene00013904] or ugt-60 [WBGene00007402] or ugt-61 [WBGene00018206] or ugt-62 [WBGene00010904] or ugt-63 [WBGene00015449] or ugt-64 [WBGene00015577] or ugt-65 [WBGene00008583] or ugt-7 [WBGene00015739] or ugt-8 [WBGene00019234] or ugt-9 [WBGene00020587]
   Note: GENE_LIST: C03A7.13; C55H1.1; K04A8.10; ugt-8; ugt-9; ugt-6; ugt-7; ugt-4; ugt-5; ugt-2; ugt-3; ugt-14; ugt-1; ugt-61; ugt-60; ugt-49; ugt-48; ugt-65; ugt-64; ugt-19; ugt-43; ugt-42; ugt-41; ugt-40; ugt-47; ugt-46; ugt-45; ugt-44; ugt-29; ugt-25; ugt-24; ugt-27; ugt-26; ugt-21; ugt-20; ugt-23; ugt-22; F54C1.1; F10D2.12; ugt-63; ugt-10; ugt-62; ugt-11; ugt-12; ugt-17; ugt-13; ugt-58; ugt-59; H10D18.6; ugt-54; ugt-55; ugt-56; ugt-15; ugt-50; ugt-51; ugt-52; ugt-53; ugt-18; H23N18.4; ugt-16; ugt-38; ugt-39; ugt-36; ugt-37; ugt-34; ugt-35; ugt-32; ugt-33; ugt-30; ugt-31
Equation: [c] : andrstrn + 

Selenocompound metabolism (indirect)
1. ATP:adenylylsulfate 3'-phosphotransferase (RC04928)
   ATP + Adenylylselenate ⇌ ADP + H+ + 3-Phosphoadenylylselenate  (cytosol)
   Genes: pps-1 [WBGene00004091]
   Note: GENE_LIST: pps-1
Equation: [c] : atp + adsel = adp + 3padsel + h
2. 3'-Phosphoadenylylselenate + NADPH = Adenosine 3',5'-bisphosphate + Selenite + NADP+ + H+ (RC04940)
   NADPH + 3-Phosphoadenylylselenate ⇌ H+ + NADP+ + Selenite + Adenosine 3,5-bisphosphate  (cytosol)
   Genes: unknown gene
   Note: GENE_LIST:
Equation: [c] : 3padsel + nadph = pap + selnt + nadp + h

Melanin biosynthesis
1. melanin demand (DMN0015)
   Eumelanin →  (cytosol)
   Genes: NA
   Note: GENE_LIST:
Equation: eumelanin[c] =

Glycolysis / Gluconeogenesis (indirect)
1. beta-fructose 2,6-bisphosphate sink (SNK0074)
   D-Fructose 2,6-bisphosphate →  (cytosol)
   Genes: NA
   Note: GENE_LIST:
Equation: f26bp[c] =

Demand reactions
1. rhodoquinone demand (DMN0082)
   Rhodoquinone-9 →  (mitochondrion)
   Genes: NA
   Note: GENE_LIST:
Equation: rq9[m] =